Valine, leucine, and isoleucine metabolism in Lactobacillus gasseri SV 16A US
Subsystem of AGORA2 Lactobacillus gasseri SV 16A US, a genome-scale metabolic model of Lactobacillus gasseri SV 16A US, version 2.01. It holds 6 reactions and 3 genes.
Reactions are grouped by the subsystem they have in other AGORA2 strains.

- 3-hydroxy-2-methylpropanoate + NAD+ => 2-methyl-3-oxopropanoate + H+ + NADH in the cytoplasm. 3 hydroxyisobutyrate dehydrogenase (EC 1.1.1.31), encoded by WP_003653758.1 or WP_003653758.1.
- 2-Oxoglutarate + L-isoleucine <=> 3-methyl-2-oxopentanoate + L-glutamate in the cytoplasm. Isoleucine Transaminase (EC 2.6.1.42), no gene assigned.
- 3-methyl-2-oxopentanoate + CoA + NAD+ => 2-methylbutanoyl-CoA(4-) + CO2 + NADH in the cytoplasm. 2-oxoisovalerate dehydrogenase (acylating; 3-methyl-2-oxopentanoate) (EC 1.2.1.25), no gene assigned.
- 2-Oxoglutarate + L-leucine <=> 4-methyl-2-oxopentanoate + L-glutamate in the cytoplasm. Leucine Transaminase (EC 2.6.1.42, 2.6.1.6, 2.6.1.67), no gene assigned.
- 4-methyl-2-oxopentanoate + CoA + NAD+ <=> CO2 + Isovaleryl-CoA + NADH in the cytoplasm. 2-oxoisovalerate dehydrogenase (acylating; 4-methyl-2-oxopentaoate) (EC 1.2.1.25), no gene assigned.
- 2-methylacetoacetyl-CoA(4-) + CoA => Acetyl-CoA + Propanoyl-CoA in the cytoplasm. 2-Methylacetyl-CoA thiolase (EC 2.3.1.16), encoded by WP_035424894.1 or HMPREF5175_RS04355.

Genes: WP_003653758.1, WP_035424894.1, HMPREF5175_RS04355